1321939.6 (emmamglass/PATHGENN): Nitrotoluene degradation
Organism: Helicobacter pylori UM037
3 reactions and 2 genes.
The model file names no subsystems; reactions are grouped by the subsystem or pathway that their identifiers have in BiGG, VMH, KEGG or MetaCyc, so a group may be only a fragment of its pathway.
Gene identifiers with a prefix, such as hpq:hp2017_09382, appear to be sequence matches in KEGG and can belong to other species.

1. rxn07804 (rxn07804_c), EC 1.-.-.-
   Trinitrotoluene + 2 NADPH + 2 H+ <=> 4-Hydroxylamino-2,6-dinitrotoluene + H2O + 2 NADP  (cytosol)
   Genes: hpq:hp2017_09382 or mrs:Murru_2698

2. rxn07807 (rxn07807_c), EC 1.-.-.-
   2 NADH + 2 H+ + Trinitrotoluene <=> H2O + 2 NAD + 4-Hydroxylamino-2,6-dinitrotoluene  (cytosol)
   Genes: hpq:hp2017_09382 or mrs:Murru_2698

3. rxn07832 (rxn07832_c), EC 1.-.-.-
   2 NADH + 2 H+ + Trinitrotoluene <=> 2-Hydroxylamino-4,6-dinitrotoluene + H2O + 2 NAD  (cytosol)
   Genes: hpq:hp2017_09382 or mrs:Murru_2698